KBase model GCF_000024285.1: One carbon pool by folate
Organism: Alicyclobacillus acidocaldarius subsp. acidocaldarius DSM 446
6 reactions and 4 genes.
The model file names no subsystems; reactions are grouped by the subsystem or pathway that their identifiers have in BiGG, VMH, KEGG or MetaCyc, so a group may be only a fragment of its pathway.

1. 5-methyltetrahydrofolate:NADP+ oxidoreductase (rxn00910_c0), EC 1.5.1.20
   NADP + 5-Methyltetrahydrofolate <=> NADPH + H+ + 5-10-Methylenetetrahydrofolate  (cytosol)
   Genes: AACI_RS07790

2. 5,10-methylenetetrahydrofolate:NADP+ oxidoreductase (rxn00907_c0), EC 1.5.1.5
   NADP + 5-10-Methylenetetrahydrofolate <=> NADPH + 5-10-Methenyltetrahydrofolate  (cytosol)
   Genes: AACI_RS08755 and AACI_RS14080

3. 5,10-Methenyltetrahydrofolate 5-hydrolase(decyclizing) (rxn01211_c0), EC 3.5.4.9
   H2O + 5-10-Methenyltetrahydrofolate <=> H+ + 10-Formyltetrahydrofolate  (cytosol)
   Genes: AACI_RS08755 and AACI_RS14080

4. 5-methyltetrahydrofolate:NAD+ oxidoreductase (rxn04954_c0), EC 1.5.1.20
   NAD + 5-Methyltetrahydrofolate <=> NADH + H+ + 5-10-Methylenetetrahydrofolate  (cytosol)
   Genes: AACI_RS07790

5. 5-Formyltetrahydrofolate cyclo-ligase (ADP-forming) (rxn01653_c0), EC 6.3.3.2
   ATP + 5-Formyltetrahydrofolate => ADP + Phosphate + 5-10-Methenyltetrahydrofolate  (cytosol)
   Genes: AACI_RS01980

6. 5,6,7,8-Tetrahydrofolate:NADP+ oxidoreductase (rxn00686_c0), EC 1.5.1.3
   NADPH + H+ + Dihydrofolate => NADP + Tetrahydrofolate  (cytosol)